biotin biosynthesis I in [Clostridium] leptum
Subsystem of 1535.0 (lanl/friendlyNets), a genome-scale metabolic model of [Clostridium] leptum. It holds 9 reactions and 3 genes.
The model file names no subsystems; reactions are grouped by the subsystem or pathway that their identifiers have in BiGG, VMH, KEGG or MetaCyc, so a group may be only a fragment of its pathway.

reaction | equation | compartment | EC | gene rule | PMID
rxn41452_c0 | S-Adenosyl-L-methionine + Malonyl-acyl-carrierprotein- -> S-Adenosyl-homocysteine + Malonyl-acp-methyl-ester | cytosol | 2.1.1.197 | - | -
3-oxo-glutaryl-[acp] methyl ester synthase | Malonyl-acp-methyl-ester + Malonyl-acyl-carrierprotein- <-> CO2 + ACP + 3-Ketoglutaryl-ACP-methyl-ester | cytosol | - | WP_117755641.1 | -
3-oxo-glutaryl-[acp] methyl ester reductase | 3-Ketoglutaryl-ACP-methyl-ester + NADPH + H+ <-> 3-Hydroxyglutaryl-ACP-methyl-ester + NADP | cytosol | 1.1.1.100 | WP_117755661.1 | -
RXN-11477 | 3-Hydroxyglutaryl-ACP-methyl-ester -> Enoylglutaryl-ACP-methyl-esters + H2O | cytosol | 4.2.1.59 | WP_003532020.1 | -
RXN-11478 | NADPH + H+ + Enoylglutaryl-ACP-methyl-esters -> Glutaryl-ACP-methyl-esters + NADP | cytosol | 1.3.1.10 | - | -
RXN-11479 | Malonyl-acyl-carrierprotein- + Glutaryl-ACP-methyl-esters -> CO2 + ACP + 3-Ketopimeloyl-ACP-methyl-esters | cytosol | 2.3.1.41 | - | -
3-oxo-pimeloyl-[acp] methyl ester reductase | 3-Ketopimeloyl-ACP-methyl-esters + NADPH + H+ <-> NADP + 3-hydroxypimeloyl-ACP-methyl-esters | cytosol | 1.1.1.100 | WP_117755661.1 | -
RXN-11481 | 3-hydroxypimeloyl-ACP-methyl-esters -> Enoylpimeloyl-ACP-methyl-esters + H2O | cytosol | 4.2.1.59 | WP_003532020.1 | -
RXN-11482 | NADPH + H+ + Enoylpimeloyl-ACP-methyl-esters -> NADP + O-[S-(6-methoxycarbonylhexanoyl)pantetheine-4'-phosphoryl]-L-serine(1-) residue | cytosol | 1.3.1.10 | - | -

Genes: WP_117755661.1, WP_003532020.1, WP_117755641.1